Protein processing in endoplasmic reticulum - Methanosphaera sp. BMS
KEGG pathway metb04141
Organism: Methanosphaera sp. BMS (Prokaryotes > Archaea > Methanobacteriota > Methanosphaera)
Genes are placed on KEGG's reference pathway by orthology. The organism may not use every step.
Only part of this genome's gene assignments is listed here.
Class: Genetic Information Processing > Folding, sorting and degradation

[Genes]
* secE (AW729_09325): protein transport protein SEC61 subunit gamma and related proteins [K07342]
* AW729_05030: hypothetical protein [K13993]
